Pathway: Pantothenate and CoA biosynthesis - Flavobacteriaceae bacterium UJ101
KEGG pathway fbu00770
Organism: Flavobacteriaceae bacterium UJ101 (Prokaryotes > Bacteria > Bacteroidota > unclassified Flavobacteriaceae)
Derived from the reference map by orthology, which does not show that the pathway is active here.
Class: Metabolism > Metabolism of cofactors and vitamins

Pantothenate biosynthesis, valine/L-aspartate => pantothenate (module M00119, complete in this genome):
(1) L-Valine <=> 3-Methyl-2-oxobutanoic acid. L-Valine + 2-Oxoglutarate <=> 3-Methyl-2-oxobutanoic acid + L-Glutamate (R01214, EC 2.6.1.42). Catalysed by branched-chain amino acid aminotransferase: ilvE (UJ101_00433), UJ101_02362.
(2) 3-Methyl-2-oxobutanoic acid => 2-Dehydropantoate. 5,10-Methylenetetrahydrofolate + 3-Methyl-2-oxobutanoic acid + H2O <=> Tetrahydrofolate + 2-Dehydropantoate (R01226, EC 2.1.2.11). Catalysed by 3-methyl-2-oxobutanoate hydroxymethyltransferase: panB (UJ101_02577).
(3) 2-Dehydropantoate <=> (R)-Pantoate. (R)-Pantoate + NADP+ <=> 2-Dehydropantoate + NADPH + H+ (R02472, EC 1.1.1.169). Catalysed by 2-dehydropantoate 2-reductase: panE|apbA (UJ101_01154).
(4) New starting compound: L-Aspartate => beta-Alanine. L-Aspartate <=> beta-Alanine + CO2 (R00489, EC 4.1.1.11). Catalysed by aspartate 1-decarboxylase: panD (UJ101_01616); tyrosine decarboxylase / aspartate 1-decarboxylase: mfnA|adc (UJ101_00805).
(5) (R)-Pantoate + beta-Alanine => Pantothenate. ATP + (R)-Pantoate + beta-Alanine <=> AMP + Diphosphate + Pantothenate (R02473, EC 6.3.2.1). Catalysed by pantoate--beta-alanine ligase: panC (UJ101_01615).

Coenzyme A biosynthesis, pantothenate => CoA (module M00120, complete in this genome):
(1) Pantothenate => D-4'-Phosphopantothenate. ATP + Pantothenate <=> ADP + D-4'-Phosphopantothenate (R03018, EC 2.7.1.33). Catalysed by type III pantothenate kinase: coaX (UJ101_00967).
(2) D-4'-Phosphopantothenate => (R)-4'-Phosphopantothenoyl-L-cysteine. CTP + D-4'-Phosphopantothenate + L-Cysteine <=> CMP + Diphosphate + (R)-4'-Phosphopantothenoyl-L-cysteine (R04231, EC 6.3.2.5). Catalysed by phosphopantothenoylcysteine decarboxylase / phosphopantothenate---cysteine ligase: coaBC|dfp (UJ101_00724).
(3) (R)-4'-Phosphopantothenoyl-L-cysteine => Pantetheine 4'-phosphate. (R)-4'-Phosphopantothenoyl-L-cysteine <=> Pantetheine 4'-phosphate + CO2 (R03269, EC 4.1.1.36). Catalysed by phosphopantothenoylcysteine decarboxylase / phosphopantothenate---cysteine ligase: coaBC|dfp.
(4) Pantetheine 4'-phosphate <=> Dephospho-CoA. ATP + Pantetheine 4'-phosphate <=> Diphosphate + Dephospho-CoA (R03035, EC 2.7.7.3). Catalysed by pantetheine-phosphate adenylyltransferase: coaD|kdtB (UJ101_00599).
(5) Dephospho-CoA => CoA. ATP + Dephospho-CoA <=> ADP + CoA (R00130, EC 2.7.1.24). Catalysed by dephospho-CoA kinase: UJ101_01025.

Further reactions:
  Acyl-carrier protein => Pantetheine 4'-phosphate + Apo-[acyl-carrier protein]. Acyl-carrier protein + H2O <=> Pantetheine 4'-phosphate + Apo-[acyl-carrier protein] (R01623, EC 3.1.4.14). Catalysed by acyl carrier protein phosphodiesterase: acpH (UJ101_02142).
  Pyruvate => (S)-2-Acetolactate. (S)-2-Acetolactate + CO2 <=> 2 Pyruvate (R00226, EC 2.2.1.6). Catalysed by acetolactate synthase I/II/III large subunit: ilvB|ilvG|ilvI (UJ101_01120); acetolactate synthase I/III small subunit: ilvH|ilvN (UJ101_01119).
  (S)-2-Acetolactate => (R)-2,3-Dihydroxy-3-methylbutanoate. (R)-2,3-Dihydroxy-3-methylbutanoate + NADP+ <=> (S)-2-Acetolactate + NADPH + H+ (R04439, EC 1.1.1.86). Catalysed by ketol-acid reductoisomerase: ilvC (UJ101_01118).
  (R)-2,3-Dihydroxy-3-methylbutanoate => 3-Methyl-2-oxobutanoic acid. (R)-2,3-Dihydroxy-3-methylbutanoate <=> 3-Methyl-2-oxobutanoic acid + H2O (R04441, EC 4.2.1.9). Catalysed by dihydroxy-acid dehydratase: ilvD (UJ101_01121).
  Pantetheine => Pantetheine 4'-phosphate. ATP + Pantetheine <=> ADP + Pantetheine 4'-phosphate (R02971, EC 2.7.1.33). Catalysed by type III pantothenate kinase: coaX.
  N-((R)-Pantothenoyl)-L-cysteine => (R)-4'-Phosphopantothenoyl-L-cysteine. ATP + N-((R)-Pantothenoyl)-L-cysteine <=> ADP + (R)-4'-Phosphopantothenoyl-L-cysteine (R04391, EC 2.7.1.33). Catalysed by type III pantothenate kinase: coaX.

Modules complete in this genome:
  Valine/isoleucine biosynthesis, pyruvate => valine / 2-oxobutanoate => isoleucine (M00019)
  Pantothenate biosynthesis, valine/L-aspartate => pantothenate (M00119)
  Coenzyme A biosynthesis, pantothenate => CoA (M00120)
